Galactose metabolism in Firmicutes bacterium CAG:124
Subsystem of 1263002.0 (lanl/friendlyNets), a genome-scale metabolic model of Firmicutes bacterium CAG:124. It holds 11 reactions and 8 genes.
The model file names no subsystems; reactions are grouped by the subsystem or pathway that their identifiers have in BiGG, VMH, KEGG or MetaCyc, so a group may be only a fragment of its pathway.

reaction | equation | compartment | EC | gene rule | PMID
ATP:D-tagatose-6-phosphate 1-phosphotransferase | D-Tagatose 6-phosphate + ATP → D-Tagatose 1,6-biphosphate + ADP + H+ | cytosol | 2.7.1.11, 2.7.1.144, 2.7.1.56 | CCY42318.1 | -
UDPglucose 4-epimerase | UDP-glucose ⇌ UDP-galactose | cytosol | 5.1.3.2 | CCY39723.1 | -
UDP-D-galactopyranose furanomutase | UDP-galactose ⇌ UDP-D-galacto-1,4-furanose | cytosol | 5.4.99.9 | CCY41301.1 | -
UDPglucose:alpha-D-galactose-1-phosphate uridylyltransferase | UDP-glucose + D-Galactose 1-phosphate ⇌ UDP-galactose + Glucose-1-phosphate | cytosol | 2.7.7.12 | CCY42455.1 | -
N-Acetyl-D-galactosamine 6-phosphate amidohydrolase | N-Acetyl-D-galactosamine 6-phosphate + H2O ⇌ D-Galactosamine 6-phosphate + Acetate | cytosol | 3.5.1.25 | CCY41799.1 | -
a-galactosidase (stachyose) | Stachyose + H2O → Galactose + Melitose | cytosol | 3.2.1.22 | CCY41632.1 or CCY40104.1 | -
melibiose galactohydrolase | Melibiose + H2O ⇌ D-Glucose + Galactose | cytosol | 3.2.1.22 | CCY41632.1 or CCY40104.1 | -
ATP:D-galactose 1-phosphotransferase | ATP + Galactose → ADP + H+ + D-Galactose 1-phosphate | cytosol | 2.7.1.6 | CCY39866.1 | -
UTP:alpha-D-galactose-1-phosphate uridylyltransferase | D-Galactose 1-phosphate + UTP → PPi + UDP-galactose | cytosol | 2.7.7.10 | CCY42455.1 | -
Raffinose galactohydrolase | Melitose + H2O → Sucrose + Galactose | cytosol | 3.2.1.22 | CCY41632.1 or CCY40104.1 | -
rxn03838 | Manninotriose + H2O → Galactose + Melibiose | cytosol | 3.2.1.22 | CCY41632.1 or CCY40104.1 | -